One subsystem of 700447 (SBRG/Pseudomonas_putida_GEMs), a genome-scale metabolic model of an organism or community that the file does not name: 9 reactions and 2 genes.
The model file names no subsystems; reactions are grouped by the subsystem or pathway that their identifiers have in BiGG, VMH, KEGG or MetaCyc, so a group may be only a fragment of its pathway.

1. D Amino acid dehydrogenase tyr D, EC 1.4.99.1
   FAD + H2O + D Tyrosine => 3-(4-Hydroxyphenyl)pyruvate + FADH2 + Ammonium  (cytosol)
   Genes: PP_5270

2. D Amino acid dehydrogenase val D, EC 1.4.99.1
   FAD + H2O + D Valine => 3-Methyl-2-oxobutanoate + FADH2 + Ammonium  (cytosol)
   Genes: PP_5270

3. D Amino acid dehydrogenase arg D, EC 1.4.99.1
   D-Arginine + FAD + H2O => 2-Oxoarginine + FADH2 + Ammonium  (cytosol)
   Genes: PP_5270

4. D Amino acid dehydrogenase leu D, EC 1.4.99.1
   FAD + H2O + D Leucine => 4-Methyl-2-oxopentanoate + FADH2 + Ammonium  (cytosol)
   Genes: PP_5270

5. D Amino acid dehydrogenase D met, EC 1.4.99.1
   FAD + H2O + D-Methionine => 2-keto-4-methylthiobutyrate + FADH2 + Ammonium  (cytosol)
   Genes: PP_5270

6. D Amino acid dehydrogenase orn D, EC 1.4.99.1
   FAD + H2O + D-Ornithine => 5-Amino-2-oxopentanoate + FADH2 + Ammonium  (cytosol)
   Genes: PP_5270

7. D Amino acid dehydrogenase pro D, EC 1.4.99.1
   FAD + D-Proline => 1-Pyrroline-2-carboxylate + FADH2 + H+  (cytosol)
   Genes: PP_5270

8. Delta1 piperideine 2 carboxylate reductase, EC 1.5.1.21
   1-Pyrroline-2-carboxylate + 2 H+ + NADPH => NADP+ + L-Proline  (cytosol)
   Genes: PP_3591

9. D Amino acid dehydrogenase ser D, EC 1.4.99.1
   FAD + H2O + D-Serine => FADH2 + Hydroxypyruvate + Ammonium  (cytosol)
   Genes: PP_5270

Genes: PP_3591, PP_5270

Subsystem: Alternate Carbon and Nitrogen source, D Amino acids Metabolism